One subsystem of Path2Models BMID000000142288, a genome-scale metabolic model of Riemerella anatipestifer RA-CH-1: 1 reaction and 2 genes.
The model assigns no subsystems; reactions are grouped by the KEGG pathway of their KEGG reaction, so a group may be only a fragment of its pathway. Arrows are two-way because the pipeline did not curate directions.

reaction | equation | compartment | EC | gene rule | PMID
(1S,2R)-1-C-(indol-3-yl)glycerol 3-phosphate D-glyceraldehyde-3-phosphate-lyase | indole + D-glyceraldehyde 3-phosphate ⇌ (1S,2R)-1-C-(indol-3-yl)glycerol 3-phosphate(2-) | intracellular | 4.1.2.8, 4.2.1.20 | B739_1856 or B739_1857 | -

Genes: B739_1856, B739_1857

Subsystem: Benzoxazinoid biosynthesis